Organism: Bos taurus
Category: Metabolic
Propagated by homology from PW039996

## Summary
A triglyceride (TG, triacylglycerol, TAG, or triacylglyceride) is an ester derived from glycerol and three fatty acids. Triglycerides are the main constituents of body fat in humans and other animals, as well as vegetable fat. They are also present in the blood to enable the bidirectional transference of adipose fat and blood glucose from the liver, and are a major component of human skin oils. (Wikipedia) De novo biosynthesis of triglycerides is also known as the phosphatidic acid pathway, and it is mainly associated with the liver and adipose tissue. All membrane-localized enzymes are coloured dark green in the image. First, dihydroxyacetone phosphate (or glycerone phosphate) from glycolysis is used by the cytosolic enzyme glycerol-3-phosphate dehydrogenase [NAD(+)] to synthesize sn-glycerol 3-phosphate. Second, the mitochondrial outer membrane enzyme glycerol-3-phosphate acyltransferase esterifies an acyl-group to the sn-1 position of sn-glycerol 3-phosphate to form 1-acyl-sn-glycerol 3-phosphate (lysophosphatidic acid or LPA). The next three steps are localized to the endoplasmic reticulum membrane. The enzyme 1-acyl-sn-glycerol-3-phosphate acyltransferase converts LPA into phosphatidic acid (1,2-diacyl-sn-glycerol 3-phosphate) by esterifying an acyl-group to the sn-2 position of the glycerol backbone. Next, magnesium-dependent phosphatidate phosphatase catalyzes the conversion of phosphatidic acid into diacylglycerol. Last, the enzyme diacylglycerol O-acyltransferase synthesizes triacylglycerol from diacylglycerol and a fatty acyl-CoA.

## Reactions among these elements
1. Dihydroxyacetone phosphate + NADH => Glycerol 3-phosphate + NAD; catalysed by Glycerol-3-phosphate dehydrogenase [NAD(+)], cytoplasmic (GPD1)
2. Anteisopentacosanoyl-CoA + Glycerol 3-phosphate => Coenzyme A + LysoPA(a-25:0/0:0); catalysed by Glycerol-3-phosphate acyltransferase (GNPAT)
3. LysoPA(a-25:0/0:0) + Octanoyl-CoA => Coenzyme A + PA(a-25:0/8:0); catalysed by 1-Acyl-sn-glycerol-3-phosphate acyltransferase
4. PA(a-25:0/8:0) + Water => DG(a-25:0/8:0/0:0) + Phosphate; catalysed by Phosphatidate phosphatase
5. DG(a-25:0/8:0/0:0) + Eicosanoyl-CoA => TG(a-25:0/8:0/20:0) + Coenzyme A; catalysed by Diacylglycerol O-acyltransferase

## Proteins
Glycerol-3-phosphate dehydrogenase [NAD(+)], cytoplasmic (GPD1, Q5EA88)

## Metabolites
Anteisopentacosanoyl-CoA; Coenzyme A; DG(a-25:0/8:0/0:0); Dihydroxyacetone phosphate; Eicosanoyl-CoA; Glycerol 3-phosphate; Hydrogen Ion; LysoPA(a-25:0/0:0); NAD; NADH; Octanoyl-CoA; PA(a-25:0/8:0); Phosphate; TG(a-25:0/8:0/20:0); Water

Pathway: De Novo Triacylglycerol Biosynthesis TG(a-25:0/8:0/20:0) (PW164908)